MYb375 (Mvgnu/glyclact): Tyrosine metabolism
Organism: an organism or community that the file does not name
5 reactions and 4 genes.
The model file names no subsystems; reactions are grouped by the subsystem or pathway that their identifiers have in BiGG, VMH, KEGG or MetaCyc, so a group may be only a fragment of its pathway.

1. Homogentisateoxygen 1 2 oxidoreductase  decyclizing, EC 1.13.11.5
   Homogentisate + O2 -> 4 Maleylacetoacetate + H+  (cytosol)

2. Maleylacetoacetate isomerase, EC 5.2.1.2
   4 Maleylacetoacetate -> 4 Fumarylacetoacetate  (cytosol)
   Genes: NOEGBLFC_01377 or NOEGBLFC_03493 or NOEGBLFC_04177

3. Fumarylacetoacetase, EC 3.7.1.2
   4 Fumarylacetoacetate + H2O -> Acetoacetate + Fumarate + H+  (cytosol)

4. 2-hydroxyhepta-2,4-diene-1,7-dioate isomerase
   2-Hydroxyhepta-2-4-dienedioate <-> 2-Oxohept-3-ene-1,7-dioate  (cytosol)
   Genes: NOEGBLFC_03606

5. 2-oxo-hept-3-ene-1,7-dioate hydratase, EC 4.2.1.-
   2-Oxohept-3-ene-1,7-dioate + H2O -> 2,4-Dihydroxyhept-2-enedioate  (cytosol)